Cardiolipin Biosynthesis CL(i-12:0/i-18:0/i-17:0/a-15:0)[rac] (PW481082)

Organism: Homo sapiens
Category: Metabolic

Description:
Cardiolipin (CL) is an important component of the inner mitochondrial membrane where it constitutes about 20% of the total lipid composition. It is essential for the optimal function of numerous enzymes that are involved in mitochondrial energy metabolism (Wikipedia). Cardiolipin biosynthesis occurs mainly in the mitochondria, but there also exists an alternative synthesis route for CDP-diacylglycerol that takes place in the endoplasmic reticulum. This second route may supplement this pathway. All membrane-localized enzymes are coloured dark green in the image. First, dihydroxyacetone phosphate (or glycerone phosphate) from glycolysis is used by the cytosolic enzyme glycerol-3-phosphate dehydrogenase [NAD(+)] to synthesize sn-glycerol 3-phosphate. Second, the mitochondrial outer membrane enzyme glycerol-3-phosphate acyltransferase esterifies an acyl-group to the sn-1 position of sn-glycerol 3-phosphate to form 1-acyl-sn-glycerol 3-phosphate (lysophosphatidic acid or LPA). Third, the enzyme 1-acyl-sn-glycerol-3-phosphate acyltransferase converts LPA into phosphatidic acid (PA or 1,2-diacyl-sn-glycerol 3-phosphate) by esterifying an acyl-group to the sn-2 position of the glycerol backbone. PA is then transferred to the inner mitochondrial membrane to continue cardiolipin synthesis. Fourth, magnesium-dependent phosphatidate cytidylyltransferase catalyzes the conversion of PA into CDP-diacylglycerol. Fifth, CDP-diacylglycerol--glycerol-3-phosphate 3-phosphatidyltransferase synthesizes phosphatidylglycerophosphate (PGP). Sixth, phosphatidylglycerophosphatase and protein-tyrosine phosphatase dephosphorylates PGP to form phosphatidylglycerol (PG). Last, cardiolipin synthase catalyzes the synthesis of cardiolipin by transferring a phosphatidyl group from a second CDP-diacylglycerol to PG. It requires a divalent metal cation cofactor.

Proteins:
Glycerol-3-phosphate dehydrogenase [NAD(+)], cytoplasmic (GPD1, P21695); 1-Acyl-sn-glycerol-3-phosphate acyltransferase epsilon (AGPAT5, Q9NUQ2); Phosphatidate cytidylyltransferase 2 (CDS2, O95674); CDP-diacylglycerol--glycerol-3-phosphate 3-phosphatidyltransferase, mitochondrial (PGS1, Q32NB8); Phosphatidylglycerophosphatase and protein-tyrosine phosphatase 1 (PTPMT1, Q8WUK0); Cardiolipin synthase (CRLS1, Q9UJA2); Glycerol-3-phosphate acyltransferase

Genes in the diagram:
GPAM

Metabolites:
CDP-DG(i-12:0/i-18:0); CDP-DG(i-17:0/a-15:0); Coenzyme A; Cytidine monophosphate; Cytidine triphosphate; Dihydroxyacetone phosphate; Glycerol 3-phosphate; Hydrogen Ion; Isododecanoyl-CoA; Isooctadecanoyl-CoA; LysoPA(i-12:0/0:0); NAD; NADH; PA(i-12:0/i-18:0); PG(16:0/16:0); PGP(i-12:0/i-18:0); Phosphate; Pyrophosphate; Water

Reactions among these elements:
1. Dihydroxyacetone phosphate + NADH => Glycerol 3-phosphate + NAD; catalysed by Glycerol-3-phosphate dehydrogenase [NAD(+)], cytoplasmic (GPD1)
2. Isododecanoyl-CoA + Glycerol 3-phosphate => Coenzyme A + LysoPA(i-12:0/0:0); catalysed by Glycerol-3-phosphate acyltransferase (GPAM)
3. LysoPA(i-12:0/0:0) + Isooctadecanoyl-CoA => PA(i-12:0/i-18:0) + Coenzyme A; catalysed by 1-Acyl-sn-glycerol-3-phosphate acyltransferase epsilon (AGPAT5)
4. Cytidine triphosphate + PA(i-12:0/i-18:0) => Pyrophosphate + CDP-DG(i-12:0/i-18:0); catalysed by Phosphatidate cytidylyltransferase 2 (CDS2)
5. CDP-DG(i-12:0/i-18:0) + Glycerol 3-phosphate => PGP(i-12:0/i-18:0) + Cytidine monophosphate; catalysed by CDP-diacylglycerol--glycerol-3-phosphate 3-phosphatidyltransferase, mitochondrial (PGS1)

References:
PMID 16678169, PMID 21173190, PMID 22409430, PMID 18238778, PMID 16460752